One subsystem of MegaModel for ASV00325;seqs=72251;samples=398 from 1 members (ModelSEED/MicrobiomeNotebooks), a genome-scale metabolic model of an organism or community that the file does not name: 20 reactions and 24 genes.
The model file names no subsystems; reactions are grouped by the subsystem or pathway that their identifiers have in BiGG, VMH, KEGG or MetaCyc, so a group may be only a fragment of its pathway.

reaction | equation | compartment | EC | gene rule | PMID
6-phospho-beta-glucosidase | Salicin 6-phosphate + H2O => 2-(Hydroxymethyl)phenol + D-Glucose 6-phosphate | cytosol | 3.2.1.86 | - | -
Glucose-6-Phosphate Isomerase | D-Glucose 6-phosphate <=> D-Fructose 6-phosphate | cytosol | 5.3.1.9 | ADH74_RS08010 | -
beta-D-Glucose 6-phosphate ketol-isomerase | beta-D-glucose 6-phosphate <=> D-Fructose 6-phosphate | cytosol | 5.3.1.9 | ADH74_RS08010 | -
Phosphofructokinase | ATP + D-Fructose 6-phosphate => ADP + D-Fructose 1,6-bisphosphate + H+ | cytosol | 2.7.1.11 | ADH74_RS13860 or ADH74_RS07715 | -
Fructose-Bisphosphate Aldolase | D-Fructose 1,6-bisphosphate <=> Dihydroxyacetone phosphate + Glyceraldehyde 3-phosphate | cytosol | 4.1.2.13 | ADH74_RS06695 | -
Triose-Phosphate Isomerase | Dihydroxyacetone phosphate <=> Glyceraldehyde 3-phosphate | cytosol | 5.3.1.1 | ADH74_RS19095 or ADH74_RS19100 | -
Glyceraldehyde-3-Phosphate Dehydrogenase | Glyceraldehyde 3-phosphate + NAD+ + phosphate <=> 3-Phospho-D-glyceroyl phosphate + H+ + NADH | cytosol | 1.2.1.12, 1.2.1.59 | ADH74_RS05635 | -
Phosphoglycerate Kinase | 3-Phospho-D-glycerate + ATP <=> 3-Phospho-D-glyceroyl phosphate + ADP | cytosol | 2.7.2.3 | ADH74_RS06600 | -
Fructose-Bisphosphatase | D-Fructose 1,6-bisphosphate + H2O => D-Fructose 6-phosphate + phosphate | cytosol | 3.1.3.11 | ADH74_RS09290 | -
Enolase | D-Glycerate 2-phosphate <=> H2O + Phosphoenolpyruvate | cytosol | 4.2.1.11 | ADH74_RS03995 | -
Pyruvate Kinase | ADP + H+ + Phosphoenolpyruvate => ATP + Pyruvate | cytosol | 2.7.1.40 | ADH74_RS01975 | -
phosphoenolpyruvate synthase | ATP + H2O + Pyruvate => AMP + 2 H+ + Phosphoenolpyruvate + phosphate | cytosol | 2.7.9.2 | ADH74_RS07485 | -
aldose 1-epimerase (glucose), reversible | beta D-glucose <=> D-glucose | cytosol | 5.1.3.3 | ADH74_RS11665 or ADH74_RS09700 or ADH74_RS09755 | -
Hexokinase (D-Glucose:ATP) | ATP + D-glucose => ADP + D-Glucose 6-phosphate + H+ | cytosol | 2.7.1.1, 2.7.1.2 | ADH74_RS03590 or ADH74_RS15190 | -
glycine-cleavage complex | Dihydrolipolprotein + NAD+ => H+ + Lipoylprotein + NADH | cytosol | 1.8.1.4 | ADH74_RS01025 or (ADH74_RS18835 and ADH74_RS15325) or (ADH74_RS15325 and unknown genes | -
glycogen phosphorylase | Glycogen + phosphate => D-Glucose 1-phosphate | cytosol | - | ADH74_RS17515 | -
ATPD-glucose 6-phosphotransferase | ATP + beta D-glucose => ADP + beta-D-glucose 6-phosphate + H+ | cytosol | 2.7.1.1 | ADH74_RS15190 or ADH74_RS03590 | -
phosphoglucomutase | beta D-Glucose 1-phosphate <=> beta-D-glucose 6-phosphate | cytosol | 5.4.2.2 | ADH74_RS08025 | -
pyruvate dehydrogenase (dihydrolipoamide dehydrogenase) | dihydrolipoamide + NAD+ => lipoamide + H+ + NADH | cytosol | 1.8.1.4 | ADH74_RS01025 or ADH74_RS00215 | -
Phosphoglycerate Mutase | D-Glycerate 2-phosphate <=> 3-Phospho-D-glycerate | cytosol | 5.4.2.1, 5.4.2.11, 5.4.2.12 | ADH74_RS14200 | -

Genes: ADH74_RS03995, ADH74_RS06695, ADH74_RS09290, ADH74_RS08010, ADH74_RS11665, ADH74_RS09700, ADH74_RS09755, ADH74_RS05635, ADH74_RS01025, ADH74_RS18835, ADH74_RS15325, ADH74_RS17515, ADH74_RS03590, ADH74_RS15190, ADH74_RS00215, ADH74_RS13860, ADH74_RS07715, ADH74_RS06600, ADH74_RS14200, ADH74_RS08025, ADH74_RS07485, ADH74_RS01975, ADH74_RS19095, ADH74_RS19100

Subsystem: Glycolysis / Gluconeogenesis